AGORA2 Escherichia coli DEC4A: Fatty acid oxidation
Organism: Escherichia coli DEC4A
21 reactions and 23 genes.

- Acetyl-CoA + Butanoyl-CoA <-> 3-Oxohexanoyl-CoA + Coenzyme A in the cytosol. acetyl-CoA C-acyltransferase (butanoyl-CoA) (r) (EC 2.3.1.16), encoded by (WP_000531969.1 or WP_000438736.1 or BD60_RS03900 or BD60_RS11150) or (BD60_RS08870 or BD60_RS03900 or WP_000656027.1 or BD60_RS11150). MetaNetX MNXR343.
- Acetyl-CoA + Hexanoyl-CoA (n-C6:0CoA) <-> 3-Oxooctanoyl-CoA + Coenzyme A in the cytosol. acetyl-CoA C-acyltransferase (hexanoyl-CoA) (r) (EC 2.3.1.16), encoded by BD60_RS11150 or WP_000531969.1 or WP_000438736.1 or BD60_RS03900. MetaNetX MNXR344.
- Acetyl-CoA + Octanoyl-CoA (n-C8:0CoA) <-> 3-Oxodecanoyl-CoA + Coenzyme A in the cytosol. acetyl-CoA C-acyltransferase (octanoyl-CoA) (r) (EC 2.3.1.16), encoded by WP_000438736.1 or BD60_RS03900 or WP_000531969.1 or BD60_RS11150. MetaNetX MNXR345.
- Acetyl-CoA + Decanoyl-CoA (n-C10:0CoA) <-> 3-Oxododecanoyl-CoA + Coenzyme A in the cytosol. acetyl-CoA C-acyltransferase (decanoyl-CoA) (r) (EC 2.3.1.16), encoded by WP_000438736.1 or BD60_RS03900 or WP_000531969.1 or BD60_RS11150. MetaNetX MNXR346.
- Acetyl-CoA + Dodecanoyl-CoA (n-C12:0CoA) <-> 3-Oxotetradecanoyl-CoA + Coenzyme A in the cytosol. acetyl-CoA C-acyltransferase (dodecanoyl-CoA) (r) (EC 2.3.1.16), encoded by WP_000438736.1 or BD60_RS03900 or WP_000531969.1 or BD60_RS11150. MetaNetX MNXR347.
- Acetyl-CoA + Tetradecanoyl-CoA (n-C14:0CoA) <-> 3-oxopalmitoyl-CoA(4-) + Coenzyme A in the cytosol. acetyl-CoA C-acyltransferase (tetradecanoyl-CoA) (r) (EC 2.3.1.16), encoded by WP_000531969.1 or BD60_RS03900 or WP_000438736.1 or BD60_RS11150. MetaNetX MNXR348.
- Water + O-Acylcarnitine <-> R total + L-Carnitine + proton in the cytosol. O-Acylcarnitine acylhydrolase, encoded by BD60_RS21130 or WP_000815433.1.
- L-Carnitine + crotonobetainyl-CoA <-> L-Carnitinyl-CoA + crotonobetaine in the cytosol. crotonobetainyl-CoA: carnitine CoA transferase (EC 2.8.3.21), encoded by BD60_RS01135. MetaNetX MNXR94174.
- gamma-butyrobetainyl-CoA + Nicotinamide adenine dinucleotide <-> crotonobetainyl-CoA + proton + Nicotinamide adenine dinucleotide - reduced in the cytosol. Butyrobetainyl-CoA conversion to crotonobetainyl-CoA, no gene assigned.
- cis,cis-11,14-eicosadienoyl-CoA + Water -> Coenzyme A + Cis,Cis-11,14-Eicosadienoic Acid + proton in the cytosol. Acylcoa Hydrolase, Cis, Cis-11, 14-Eicosadienoyl Coenzyme A, encoded by BD60_RS12030 or BD60_RS23220.
- (13Z,16Z)-Docosadi-13,16-enoyl-CoA + Water <-> Coenzyme A + 13,16-Docosadienoic acid + 2 proton in the cytosol. (13Z,16Z)-Docosadi-13,16-enoyl-CoA hydrolase, encoded by BD60_RS23220 or BD60_RS12030.
- Water + Octanoyl-ACP (n-C8:0ACP) -> acyl carrier protein + proton + octanoate (n-C8:0) in the cytosol. fatty-acyl-ACP hydrolase (EC 3.1.2.21), encoded by BD60_RS23220 or BD60_RS12030. MetaNetX MNXR82687.
- acyl carrier protein + Acetyl-CoA <-> Acetyl-ACP + Coenzyme A in the cytosol. Acetyl Coenzyme A Acp Transacylase (EC 2.3.1.38), encoded by (BD60_RS19280 or BD60_RS18520) and BD60_RS18540. MetaNetX MNXR35617.
- Decanoyl-ACP (n-C10:0ACP) + Water <-> acyl carrier protein + caprate + proton in the cytosol. fatty-acyl-ACP hydrolase, encoded by BD60_RS23220 or BD60_RS12030.
- acyl carrier protein + Malonyl-CoA <-> Coenzyme A + Malonyl-[acyl-carrier protein] in the cytosol. Malonyl Coenzyme A-Acp Transacylase (EC 2.3.1.85), encoded by BD60_RS19275 or BD60_RS18535 or BD60_RS0124860. MetaNetX MNXR35619.
- (S)-3-Hydroxyacyl-CoA + Nicotinamide adenine dinucleotide <-> 3-Oxoacyl-CoA + proton + Nicotinamide adenine dinucleotide - reduced in the cytosol. (3S)-3-Hydroxyacyl-CoA:NAD+ oxidoreductase, encoded by BD60_RS11155 or BD60_RS03895.
- clupanodonyl CoA + Water -> clupanodonic acid + Coenzyme A + proton in the cytosol. Palmitoyl Coenzyme A Hydrolase (EC 3.1.2.2), encoded by BD60_RS12030 or BD60_RS23220.
- 11Z,14Z,17Z-Eicosatrienoyl Coenzyme A + Water -> 11,14,17-Eicosatrienoic acid + Coenzyme A + proton in the cytosol. Palmitoyl Coenzyme A Hydrolase (EC 3.1.2.2), encoded by BD60_RS12030 or BD60_RS23220.
- adrenyl coenzyme A + Water -> adrenic acid + Coenzyme A + proton in the cytosol. Palmitoyl Coenzyme A Hydrolase (EC 3.1.2.2), encoded by BD60_RS23220 or BD60_RS12030.
- O2 + Palmitoyl-CoA (n-C16:0CoA) + All-trans-Retinol -> Retinyl Palmitate + Coenzyme A + Water in the cytosol. Palmitoyl-CoA:retinol O-acyltransferase, encoded by BD60_RS11370 or WP_000582946.1 or WP_000086716.1.
- Water + leukotriene C4(2-) <-> L-glutamate + Leukotriene D4 in the cytosol. (5-Glutamyl)-Peptide:Amino-Acid 5-Glutamyltransferase Arachidonic Acid Metabolism (EC 3.4.19.14), encoded by WP_000568414.1. MetaNetX MNXR100134.